One subsystem of Achromobacter xylosoxidans GCA_900009125.1 (cristalzucsd/Achromobacter_xylosoxidans), a genome-scale metabolic model of Achromobacter xylosoxidans: 14 reactions and 11 genes.
The model file names no subsystems; reactions are grouped by the subsystem or pathway that their identifiers have in BiGG, VMH, KEGG or MetaCyc, so a group may be only a fragment of its pathway.

reaction | equation | compartment | EC | gene rule | PMID
Murein L,D-carboxypeptidase (murein5px3p) (periplasm) | H2O + Two disacharide linked murein units, pentapeptide corsslinked tripeptide (A2pm->A2pm) (middle of chain) => D-Alanyl-D-alanine + Two disacharide linked murein units, tripeptide crosslinked tripeptide (A2pm->A2pm) (middle of chain) | periplasm | 3.4.17.13 | G_CUR76161__46__1 or G_CUR75713__46__1 | -
Murein polymerizing transglycosylase | 2 Undecaprenyl-diphospho-N-acetylmuramoyl-(N-acetylglucosamine)-L-ala-D-glu-meso-2,6-diaminopimeloyl-D-ala-D-ala [cytoplasm] => 2 H+ [cytoplasm] + Two linked disacharide pentapeptide murein units (uncrosslinked, middle of chain) [periplasm] + 2 Undecaprenyl diphosphate [cytoplasm] | several | - | (G_CUR71814__46__1 and G_CUR71991__46__1) or (G_CUR74847__46__1 and G_CUR71814__46__1) or (G_CUR77644__46__1 and G_CUR71814__46__1) or (G_CUR72731__46__1 and G_CUR71814__46__1) | -
Murein D,D-carboxypeptidase (murein5p5p) (periplasm) | Two linked disacharide pentapeptide murein units (uncrosslinked, middle of chain) + H2O => Two linked disacharide pentapeptide and tetrapeptide murein units (uncrosslinked, middle of chain) + D-Alanine | periplasm | 3.4.16.4 | G_CUR78868__46__1 or G_CUR73827__46__1 or G_CUR73827__46__1 or G_CUR72974__46__1 | -
Murein D,D-carboxypeptidase (murein5p4p) (periplasm) | H2O + Two linked disacharide pentapeptide and tetrapeptide murein units (uncrosslinked, middle of chain) => Two linked disacharide tetrapeptide murein units (uncrosslinked, middle of chain) + D-Alanine | periplasm | 3.4.16.4 | G_CUR78868__46__1 or G_CUR73827__46__1 or G_CUR73827__46__1 or G_CUR72974__46__1 | -
Murein L,D-carboxypeptidase (murein4p4p) (periplasm) | H2O + Two linked disacharide tetrapeptide murein units (uncrosslinked, middle of chain) => D-Alanine + Two linked disacharide tetrapeptide and tripeptide murein units (uncrosslinked, middle of chain) | periplasm | 3.4.17.13 | G_CUR76161__46__1 or G_CUR75713__46__1 | -
Murein L,D-carboxypeptidase (murein4p3p) (periplasm) | H2O + Two linked disacharide tetrapeptide and tripeptide murein units (uncrosslinked, middle of chain) => Two linked disacharide tripeptide murein units (uncrosslinked, middle of chain) + D-Alanine | periplasm | 3.4.17.13 | G_CUR76161__46__1 or G_CUR75713__46__1 | -
Murein L,D-carboxypeptidase (murein5p5p) (periplasm) | Two linked disacharide pentapeptide murein units (uncrosslinked, middle of chain) + H2O => D-Alanyl-D-alanine + Two linked disacharide pentapeptide and tripeptide murein units (uncrosslinked, middle of chain) | periplasm | 3.4.17.13 | G_CUR76161__46__1 or G_CUR75713__46__1 | -
Murein D,D-carboxypeptidase (murein5p3p) (periplasm) | H2O + Two linked disacharide pentapeptide and tripeptide murein units (uncrosslinked, middle of chain) => D-Alanine + Two linked disacharide tetrapeptide and tripeptide murein units (uncrosslinked, middle of chain) | periplasm | 3.4.16.4 | G_CUR78868__46__1 or G_CUR73827__46__1 or G_CUR73827__46__1 or G_CUR72974__46__1 | -
Murein crosslinking transpeptidase 1A:(A2pm->D-ala) (periplasm) | Two linked disacharide pentapeptide murein units (uncrosslinked, middle of chain) => Two disacharide linked murein units, pentapeptide crosslinked tetrapeptide (A2pm->D-ala) (middle of chain) + D-Alanine | periplasm | - | (G_CUR72974__46__1 and G_CUR71818__46__1 and G_CUR74847__46__1) or (G_CUR72974__46__1 and G_CUR71818__46__1 and G_CUR72731__46__1) | -
Murein D,D-carboxypeptidase (murein5px4p) (periplasm) | H2O + Two disacharide linked murein units, pentapeptide crosslinked tetrapeptide (A2pm->D-ala) (middle of chain) => Two disacharide linked murein units, tetrapeptide corsslinked tetrapeptide (A2pm->D-ala) (middle of chain) + D-Alanine | periplasm | 3.4.16.4 | G_CUR78868__46__1 or G_CUR73827__46__1 or G_CUR78868__46__1 or G_CUR78868__46__1 | -
Murein L,D-carboxypeptidase (murein5px4p) (periplasm) | H2O + Two disacharide linked murein units, pentapeptide crosslinked tetrapeptide (A2pm->D-ala) (middle of chain) => Two disacharide linked murein units, tripeptide crosslinked tetrapeptide (A2pm->D-ala) (middle of chain) + D-Alanyl-D-alanine | periplasm | 3.4.17.13 | G_CUR76161__46__1 or G_CUR75713__46__1 | -
Murein polymerizing transglycosylase 2 (three linked units) | Two linked disacharide pentapeptide murein units (uncrosslinked, middle of chain) [periplasm] + Undecaprenyl-diphospho-N-acetylmuramoyl-(N-acetylglucosamine)-L-ala-D-glu-meso-2,6-diaminopimeloyl-D-ala-D-ala [cytoplasm] => H+ [cytoplasm] + Undecaprenyl diphosphate [cytoplasm] + Three linked disacharide pentapeptide murein units (uncrosslinked, middle of chain) [periplasm] | several | - | (G_CUR71814__46__1 and G_CUR71991__46__1) or (G_CUR74847__46__1 and G_CUR71814__46__1) or (G_CUR77644__46__1 and G_CUR71814__46__1) or (G_CUR72731__46__1 and G_CUR71814__46__1) | -
Murein crosslinking transpeptidase 1A:(A2pm->D-ala) (periplasm) | Three linked disacharide pentapeptide murein units (uncrosslinked, middle of chain) => Three disacharide linked murein units (pentapeptide crosslinked tetrapeptide (A2pm->D-ala) tetrapeptide corsslinked tetrapeptide (A2pm->D-ala)) (middle of chain) + 2 D-Alanine | periplasm | - | (G_CUR72974__46__1 and G_CUR71818__46__1 and G_CUR74847__46__1) or (G_CUR72974__46__1 and G_CUR71818__46__1 and G_CUR72731__46__1) | -
Murein D,D-carboxypeptidase (murein5px4px4p) (periplasm) | H2O + Three disacharide linked murein units (pentapeptide crosslinked tetrapeptide (A2pm->D-ala) tetrapeptide corsslinked tetrapeptide (A2pm->D-ala)) (middle of chain) => D-Alanine + Three disacharide linked murein units (tetrapeptide crosslinked tetrapeptide (A2pm->D-ala) & tetrapeptide corsslinked tetrapeptide (A2pm->D-ala)) (middle of chain) | periplasm | 3.4.16.4 | G_CUR78868__46__1 or G_CUR73827__46__1 or G_CUR73827__46__1 or G_CUR72974__46__1 | -

Genes: G_CUR78868__46__1, G_CUR73827__46__1, G_CUR72974__46__1, G_CUR76161__46__1, G_CUR75713__46__1, G_CUR71818__46__1, G_CUR74847__46__1, G_CUR72731__46__1, G_CUR71814__46__1, G_CUR71991__46__1, G_CUR77644__46__1

Subsystem: Murein Biosynthesis